# Naphthalene degradation - Bacillus anthracis A16R
KEGG pathway banr00626
Organism: Bacillus anthracis A16R (Prokaryotes > Bacteria > Bacilli > Bacillus)
Derived from the reference map by orthology, which does not show that the pathway is active here.
Class: Metabolism > Xenobiotics biodegradation and metabolism

[Reactions]
  1-Hydroxymethylnaphthalene => 1-Naphthaldehyde. 1-Hydroxymethylnaphthalene + NAD+ <=> 1-Naphthaldehyde + NADH + H+ (R06917, EC 1.1.1.1). Catalysed by alcohol dehydrogenase: A16R_26550, A16R_36190, A16R_22840; S-(hydroxymethyl)glutathione dehydrogenase / alcohol dehydrogenase: A16R_32000; acetaldehyde dehydrogenase / alcohol dehydrogenase: A16R_46550; alcohol dehydrogenase, propanol-preferring: A16R_23300.
  (2-Naphthyl)methanol => 2-Naphthaldehyde. (2-Naphthyl)methanol + NAD+ <=> 2-Naphthaldehyde + NADH + H+ (R06927, EC 1.1.1.1). Catalysed by alcohol dehydrogenase: A16R_26550, A16R_36190, A16R_22840; S-(hydroxymethyl)glutathione dehydrogenase / alcohol dehydrogenase: A16R_32000; acetaldehyde dehydrogenase / alcohol dehydrogenase: A16R_46550; alcohol dehydrogenase, propanol-preferring: A16R_23300.
